One subsystem of GCA_010669225.1 (dienerlab/2026_strain_course), a genome-scale metabolic model of an organism or community that the file does not name: 33 reactions.

reaction | equation | compartment | EC | gene rule | PMID
Butanoate:CoA ligase (AMP-forming) | ATP + CoA + Butyrate → PPi + H+ + AMP + Butyryl-CoA | cytosol | 6.2.1.2, 6.2.1.3 | - | -
Palmitate:CoA ligase (AMP-forming) | ATP + CoA + Palmitate → PPi + H+ + AMP + Palmitoyl-CoA | cytosol | 6.2.1.2, 6.2.1.3 | - | -
FACOAL140(ISO) | ATP + CoA + fa1 → PPi + AMP + fa1coa | cytosol | 6.2.1.2, 6.2.1.3 | - | -
FACOAL150(anteiso) | ATP + CoA + fa4 → PPi + AMP + fa4coa | cytosol | 6.2.1.2, 6.2.1.3 | - | -
FACOAL150(ISO) | ATP + CoA + fa3 → PPi + AMP + fa3coa | cytosol | 6.2.1.2, 6.2.1.3 | - | -
FACOAL160(ISO) | ATP + CoA + fa6 → PPi + AMP + fa6coa | cytosol | 6.2.1.2, 6.2.1.3 | - | -
FACOAL170(anteiso) | ATP + CoA + fa12 → PPi + AMP + fa12coa | cytosol | 6.2.1.2, 6.2.1.3 | - | -
FACOAL170(ISO) | ATP + CoA + fa11 → PPi + AMP + fa11coa | cytosol | 6.2.1.2, 6.2.1.3 | - | -
acyl-coenzyme A ligase | ATP + CoA + Myristic acid → PPi + H+ + AMP + Myristoyl-CoA | cytosol | 6.2.1.2, 6.2.1.3 | - | -
fatty-acid-CoA ligase (decanoate transport via vectoral Co-A coupling) | ATP [cytosol] + CoA [cytosol] + H+ [extracellular space] + Decanoate [extracellular space] → PPi [cytosol] + 2 H+ [cytosol] + AMP [cytosol] + Decanoyl-CoA [cytosol] | several | 6.2.1.2, 6.2.1.3 | - | -
fatty-acid-CoA ligase (dodecanoate transport via vectoral Co-A coupling) | ATP [cytosol] + CoA [cytosol] + H+ [extracellular space] + ddca [extracellular space] → PPi [cytosol] + 2 H+ [cytosol] + AMP [cytosol] + Lauroyl-CoA [cytosol] | several | 6.2.1.2, 6.2.1.3 | - | -
fatty-acid-CoA ligase (tetradecanoate transport via vectoral Co-A coupling) | ATP [cytosol] + CoA [cytosol] + H+ [extracellular space] + Myristic acid [extracellular space] → PPi [cytosol] + 2 H+ [cytosol] + AMP [cytosol] + Myristoyl-CoA [cytosol] | several | 6.2.1.2, 6.2.1.3 | - | -
fatty-acid-CoA ligase (tetradecenoate transport via vectoral Co-A coupling) | ATP [cytosol] + CoA [cytosol] + H+ [extracellular space] + tetradecenoate [extracellular space] → PPi [cytosol] + H+ [cytosol] + AMP [cytosol] + Tetradecenoyl-CoA [cytosol] | several | 6.2.1.2, 6.2.1.3 | - | -
fatty-acid-CoA ligase (hexadecanoate transport via vectoral Co-A coupling) | ATP [cytosol] + CoA [cytosol] + H+ [extracellular space] + Palmitate [extracellular space] → PPi [cytosol] + 2 H+ [cytosol] + AMP [cytosol] + Palmitoyl-CoA [cytosol] | several | 6.2.1.2, 6.2.1.3 | - | -
fatty-acid-CoA ligase (hexadecenoate transport via vectoral Co-A coupling) | ATP [cytosol] + CoA [cytosol] + H+ [extracellular space] + hexadecenoate [extracellular space] → PPi [cytosol] + H+ [cytosol] + AMP [cytosol] + Hexadecenoyl-CoA [cytosol] | several | 6.2.1.2, 6.2.1.3 | - | -
fatty-acid-CoA ligase (octadecanoate transport via vectoral Co-A coupling) | ATP [cytosol] + CoA [cytosol] + H+ [extracellular space] + ocdca [extracellular space] → PPi [cytosol] + 2 H+ [cytosol] + AMP [cytosol] + strcoa [cytosol] | several | 6.2.1.2, 6.2.1.3 | - | -
fatty-acid-CoA ligase (octadecenoate transport via vectoral Co-A coupling) | ATP [cytosol] + CoA [cytosol] + H+ [extracellular space] + octadecenoate [extracellular space] → PPi [cytosol] + H+ [cytosol] + AMP [cytosol] + Octadecenoyl-CoA [cytosol] | several | 6.2.1.2, 6.2.1.3 | - | -
fatty-acid-CoA ligase (hexanoate transport via vectoral Co-A coupling) | ATP [cytosol] + CoA [cytosol] + H+ [extracellular space] + Hexanoate [extracellular space] → PPi [cytosol] + 2 H+ [cytosol] + AMP [cytosol] + Hexanoyl-CoA [cytosol] | several | 6.2.1.2, 6.2.1.3 | - | -
fatty-acid-CoA ligase (octanoate transport via vectoral Co-A coupling) | ATP [cytosol] + CoA [cytosol] + H+ [extracellular space] + octanoate [extracellular space] → PPi [cytosol] + 2 H+ [cytosol] + AMP [cytosol] + Octanoyl-CoA [cytosol] | several | 6.2.1.2, 6.2.1.3 | - | -
octanoyl-CoA ligase | ATP + CoA + octanoate → PPi + H+ + AMP + Octanoyl-CoA | cytosol | 6.2.1.2, 6.2.1.3 | - | -
fatty-acid--CoA ligase (octadecynoate) | ATP + CoA + octadecynoate → PPi + AMP + Octadecynoyl-CoA | cytosol | 6.2.1.2, 6.2.1.3 | - | -
acyl-coenzyme A ligase | ATP + CoA + ocdca → PPi + H+ + AMP + strcoa | cytosol | 6.2.1.2, 6.2.1.3 | - | -
acyl-coenzyme A ligase | ATP + CoA + ddca → PPi + H+ + AMP + Lauroyl-CoA | cytosol | 6.2.1.2, 6.2.1.3 | - | -
fatty-acid--CoA ligase (decanoate), peroxisomal | ATP + CoA + Decanoate → PPi + H+ + AMP + Decanoyl-CoA | cytosol | 6.2.1.2, 6.2.1.3 | - | -
fatty-acid--CoA ligase (Iso-C16:1) | ATP + CoA + Fatty acid (Iso-C16:1) ⇌ PPi + H+ + AMP + Iso-C16:1 CoA | cytosol | 6.2.1.2, 6.2.1.3 | - | -
fatty-acid--CoA ligase (anteiso-C17:1) | ATP + CoA + Fatty acid (Anteiso-C17:1) ⇌ PPi + H+ + AMP + Anteiso-C17:1 CoA | cytosol | 6.2.1.2, 6.2.1.3 | - | -
fatty-acid--CoA ligase (Iso-C17:1) | ATP + CoA + Fatty acid (Iso-C17:1) ⇌ PPi + H+ + AMP + Iso-C17:1 CoA | cytosol | 6.2.1.2, 6.2.1.3 | - | -
fatty-acid--CoA ligase (Iso-C14:0) | ATP + CoA + fa1 → PPi + AMP + Iso-C14:0 CoA | cytosol | 6.2.1.2, 6.2.1.3 | - | -
fatty-acid--CoA ligase (anteiso-C15:0) | ATP + CoA + fa4 → PPi + AMP + Anteiso-C15:0 CoA | cytosol | 6.2.1.2, 6.2.1.3 | - | -
fatty-acid--CoA ligase (Iso-C15:0) | ATP + CoA + fa3 → PPi + AMP + Iso-C15:0 CoA | cytosol | 6.2.1.2, 6.2.1.3 | - | -
fatty-acid--CoA ligase (Iso-C16:0) | ATP + CoA + fa6 → PPi + AMP + Iso-C16:0 CoA | cytosol | 6.2.1.2, 6.2.1.3 | - | -
fatty-acid--CoA ligase (Iso-C17:0) | ATP + CoA + fa11 → PPi + AMP + Iso-C17:0 CoA | cytosol | 6.2.1.2, 6.2.1.3 | - | -
acyl coa transferase (c18:1(c9)) | ATP + CoA + Oleate → PPi + H+ + AMP + cis-octadec-9-enoyl-coa | cytosol | 6.2.1.2, 6.2.1.3 | - | -

Subsystem: oleate beta-oxidation